One subsystem of blankName (saracardoso/Metabolic_Models), a genome-scale metabolic model of Homo sapiens: 37 reactions and 37 genes.

1. MAR03822, EC 1.5.1.12
   1-pyrroline-5-carboxylate + 2 H2O + NAD+ → glutamate + H+ + NADH  (mitochondria)
   Genes: ALDH4A1 Closed in the default model.

2. MAR03802, EC 1.4.1.3
   AKG + 2 H+ + NADH + NH3 ⇌ glutamate + H2O + NAD+  (mitochondria)
   Genes: GLUD1 or GLUD2
   Evidence: PMID 11254391, 3377777

3. MAR03804, EC 1.4.1.3
   AKG + 2 H+ + NADPH + NH3 ⇌ glutamate + H2O + NADP+  (mitochondria)
   Genes: GLUD1 or GLUD2
   Evidence: PMID 11254391, 3377777

4. MAR03827, EC 2.6.1.1
   AKG + aspartate ⇌ glutamate + OAA  (mitochondria)
   Genes: GOT2
   Evidence: PMID 3207426, 7499788, 7719646

5. MAR04693, EC 2.6.1.19
   4-aminobutyrate + AKG ⇌ glutamate + succinate semialdehyde  (mitochondria)
   Genes: ABAT

6. MAR04287, EC 1.2.1.16
   H2O + NADP+ + succinate semialdehyde → 2 H+ + NADPH + succinate  (mitochondria)
   Genes: LDHA
   Evidence: PMID 4066712, 7814412

7. MAR04285, EC 1.2.1.24, 1.2.1.16
   H2O + NAD+ + succinate semialdehyde → 2 H+ + NADH + succinate  (mitochondria)
   Genes: ALDH5A1 or KIAA0319
   Evidence: PMID 3190233, 656447, 7616245, 7814412 Closed in the default model.

8. Formation of 4-Hydroxy-Butyrate, EC 2.3.1.9
   H+ + NADH + succinate semialdehyde → NAD+ + 4-Hydroxy-Butyrate  (mitochondria)
   Evidence: PMID 9553943, 3126356

9. MAR03862, EC 3.4.19.5
   asparagine + H2O → aspartate + H+ + NH3  (mitochondria)
   Genes: ASRGL1 or ASPG Closed in the default model.

10. MAR08626
   acetyl-CoA + aspartate → CoA + H+ + N-acetyl-L-aspartate  (mitochondria)
   Genes: ASPNAT Closed in the default model.

11. MAR03870, EC 1.8.1.7
   GSSG + H+ + NADPH → 2 GSH + NADP+  (mitochondria)
   Genes: GSR
   Evidence: PMID 10708558, 10781871, 1154381, 12821209, 237922, 3003504, 31912, 4380255, 6170346, 8981046, 9621574

12. MAR03873, EC 6.3.4.16
   2 ATP + CO2 + H2O + NH3 → 2 ADP + carbamoyl-phosphate + 2 H+ + Pi  (mitochondria)
   Genes: CPS1
   Evidence: PMID 15897806, 175068, 2893372, 3886433, 4347313, 7248316 Closed in the default model.

13. MAR08654, EC 6.3.4.16
   2 ATP + HCO3- + NH3 → 2 ADP + carbamoyl-phosphate + H+ + Pi  (mitochondria)
   Genes: CPS1 Closed in the default model.

14. MAR03892, EC 3.5.1.2, 3.5.1.38
   glutamine + H2O → glutamate + H+ + NH3  (mitochondria)
   Genes: GLS
   Evidence: PMID 11015561, 11130979, 17267261, 6704422

15. MAR04118, EC 1.8.1.7
   GSSG + H+ + NADPH → 2 GSH + NADP+  (cytosol)
   Genes: GSR
   Evidence: PMID 10708558, 10781871, 1154381, 12821209, 237922, 3003504, 31912, 4380255, 6170346, 8981046, 9621574

16. MAR06969, EC 3.5.1.15
   H2O + N-acetyl-L-asparagine → acetate + asparagine  (cytosol)
   Genes: ASPA or ACY3
   Evidence: PMID 10837925, 8252036 Closed in the default model.

17. MAR04172, EC 3.5.1.1, 3.5.1.38
   asparagine + H2O → aspartate + H+ + NH3  (cytosol)
   Genes: ASRGL1 or ASPG
   Evidence: PMID 4311065, 4894450 Closed in the default model.

18. MAR03811, EC 6.3.4.5
   aspartate + ATP + citrulline → AMP + argininosuccinate + H+ + PPi  (cytosol)
   Genes: ASS1
   Evidence: PMID 12055339, 518841, 6194510, 650761, 652976, 7776957 Closed in the default model.

19. MAR03813, EC 4.3.2.1
   arginine + fumarate ⇌ argininosuccinate  (cytosol)
   Genes: ASL or CRCP
   Evidence: PMID 11092456, 12055339

20. MAR03829, EC 2.6.1.1
   AKG + aspartate → glutamate + OAA  (cytosol)
   Genes: GOT1 or GOT1L1
   Evidence: PMID 3207426, 7499788, 7719646 Closed in the default model.

21. MAR03890, EC 6.3.1.2
   ATP + glutamate + NH3 → ADP + glutamine + Pi  (cytosol)
   Genes: GLUL or LGSN
   Evidence: PMID 11080211, 1356223, 14583610, 16213501, 7595668, 8838581, 9053810 Closed in the default model.

22. MAR09802, EC 3.5.1.2, 3.5.1.38
   glutamine + H2O → glutamate + H+ + NH3  (cytosol)
   Genes: GLS2
   Evidence: PMID 11015561, 11130979, 17267261, 6704422 Closed in the default model.

23. MAR04690, EC 4.1.1.15
   glutamate + H+ → 4-aminobutyrate + CO2  (cytosol)
   Genes: GAD1 or GAD2 Closed in the default model.

24. MAR06970, EC 2.6.1.2
   (S)-2-aminobutanoate + AKG ⇌ 2-oxobutyrate + glutamate  (cytosol)
   Genes: GPT
   Evidence: PMID 6820415

25. MAR03903, EC 6.3.5.4
   aspartate + ATP + glutamine + H2O → AMP + asparagine + glutamate + H+ + PPi  (cytosol)
   Genes: ASNS
   Evidence: PMID 4216348 Closed in the default model.

26. MAR04196, EC 2.6.1.15, 2.6.1.63
   glutamine + pyruvate → 2-oxoglutaramate + alanine  (cytosol)
   Genes: KYAT1
   Evidence: PMID 12850267, 1296212, 3003500, 4762917, 4797019, 4822504, 5059882 Closed in the default model.

27. MAR04114, EC 3.5.1.3
   2-oxoglutaramate + H2O → AKG + H+ + NH3  (cytosol)
   Genes: NIT2
   Evidence: PMID 3003502, 319948, 4436326, 5114531, 894284 Closed in the default model.

28. MAR03899, EC 2.6.1.2
   AKG + alanine → glutamate + pyruvate  (cytosol)
   Genes: GPT
   Evidence: PMID 15663181, 2088925, 454616 Closed in the default model.

29. MAR07642
   D-alanine ⇌ alanine  (cytosol)
   Genes: PLPBP

30. MAR03831, EC 4.3.1.1
   aspartate → fumarate + H+ + NH3  (cytosol)
   Genes: FH Closed in the default model.

31. MAR07641, EC 1.4.3.1
   D-aspartate + H2O + O2 → H+ + H2O2 + NH3 + OAA  (peroxisome)
   Genes: DDO

32. MAR08628, EC 3.5.1.15
   H2O + N-acetyl-L-aspartate → acetate + aspartate  (cytosol)
   Genes: ASPA or ACY3 Closed in the default model.

33. MAR03865, EC 2.6.1.1, 2.6.1.7
   3-sulfinoalanine + AKG + H+ → 3-sulfinylpyruvic acid + glutamate  (mitochondria)
   Genes: GOT2

34. MAR04109, EC 2.6.1.2
   AKG + alanine → glutamate + pyruvate  (mitochondria)
   Genes: GPT2
   Evidence: PMID 15663181, 2088925, 454616 Closed in the default model.

35. MAR04197, EC 2.6.1.15, 2.6.1.63
   glutamine + pyruvate → 2-oxoglutaramate + alanine  (mitochondria)
   Genes: AADAT or KYAT3
   Evidence: PMID 12850267, 1296212, 3003500, 4762917, 4797019, 4822504, 5059882 Closed in the default model.

36. MAR04115, EC 3.5.1.3
   2-oxoglutaramate + H2O → AKG + H+ + NH3  (mitochondria)
   Genes: NIT2
   Evidence: PMID 3003502, 319948, 4436326, 5114531, 894284 Closed in the default model.

37. MAR06780, EC 2.6.1.5, 2.6.1.57, 2.6.1.1
   AKG + tyrosine → 4-hydroxyphenylpyruvate + glutamate  (mitochondria)
   Genes: GOT2 or TAT

Genes: GLUD1, GLUD2, ASS1, ASL, CRCP, ALDH4A1, GOT2, GOT1, GOT1L1, FH, ASRGL1, ASPG, GSR, CPS1, GLUL, LGSN, GLS, GLS2, GPT, ASNS, GPT2, NIT2, KYAT1, AADAT, KYAT3, LDHA, GAD1, GAD2, ABAT, TAT, ASPA, ACY3, DDO, PLPBP, ASPNAT, ALDH5A1, KIAA0319

Subsystem: Alanine, aspartate and glutamate metabolism